Pathway: Nucleotide metabolism - Candidatus Ruthia endofausta
KEGG pathway reo01232
Organism: Candidatus Ruthia endofausta (Prokaryotes > Bacteria > other Gammaproteobacteria > Ruthturnera)
Derived from the reference map by orthology, which does not show that the pathway is active here.
Class: Pathway map

Deoxyribonucleotide biosynthesis, ADP/GDP/CDP/UDP => dATP/dGTP/dCTP/dUTP (module M00053, complete in this genome):
1) ADP => dADP. dADP + Thioredoxin disulfide + H2O <=> Thioredoxin + ADP (R02017, EC 1.17.4.1). Catalysed by ribonucleoside-diphosphate reductase alpha chain: nrdA (HUE58_02355); ribonucleoside-diphosphate reductase beta chain: nrdB (HUE58_02360).
2) dADP <=> dATP. ATP + dADP <=> ADP + dATP (R01137, EC 2.7.4.6). Catalysed by nucleoside-diphosphate kinase: ndk (HUE58_01380).
3) New starting compound: GDP => dGDP. dGDP + Thioredoxin disulfide + H2O <=> GDP + Thioredoxin (R02019, EC 1.17.4.1). Catalysed by ribonucleoside-diphosphate reductase alpha chain: nrdA; ribonucleoside-diphosphate reductase beta chain: nrdB.
4) dGDP <=> dGTP. ATP + dGDP <=> ADP + dGTP (R01857, EC 2.7.4.6). Catalysed by nucleoside-diphosphate kinase: ndk.
5) New starting compound: CDP => dCDP. dCDP + Thioredoxin disulfide + H2O <=> Thioredoxin + CDP (R02024, EC 1.17.4.1). Catalysed by ribonucleoside-diphosphate reductase alpha chain: nrdA; ribonucleoside-diphosphate reductase beta chain: nrdB.
6) dCDP <=> dCTP. ATP + dCDP <=> ADP + dCTP (R02326, EC 2.7.4.6). Catalysed by nucleoside-diphosphate kinase: ndk.
7) New starting compound: UDP <=> dUDP. dUDP + Thioredoxin disulfide + H2O <=> Thioredoxin + UDP (R02018, EC 1.17.4.1). Catalysed by ribonucleoside-diphosphate reductase alpha chain: nrdA; ribonucleoside-diphosphate reductase beta chain: nrdB.
8) dUDP <=> dUTP. ATP + dUDP <=> ADP + dUTP (R02331, EC 2.7.4.6). Catalysed by nucleoside-diphosphate kinase: ndk.

Guanine ribonucleotide biosynthesis, IMP => GDP,GTP (module M00050, complete in this genome):
1) IMP => Xanthosine 5'-phosphate. IMP + NAD+ + H2O <=> Xanthosine 5'-phosphate + NADH + H+ (R01130, EC 1.1.1.205). Catalysed by IMP dehydrogenase: guaB (HUE58_01970).
2) Xanthosine 5'-phosphate => GMP. ATP + Xanthosine 5'-phosphate + Ammonia <=> AMP + Diphosphate + GMP (R01230, EC 6.3.5.2). Catalysed by GMP synthase (glutamine-hydrolysing): guaA (HUE58_04570). Alternatively: ATP + Xanthosine 5'-phosphate + L-Glutamine + H2O <=> AMP + Diphosphate + GMP + L-Glutamate (R01231, EC 6.3.5.2). Catalysed by GMP synthase (glutamine-hydrolysing): guaA.
3) GMP <=> GDP. ATP + GMP <=> ADP + GDP (R00332, EC 2.7.4.8). Catalysed by guanylate kinase: gmk (HUE58_02605).
4) GDP <=> GTP. ATP + GDP <=> ADP + GTP (R00330, EC 2.7.4.6). Catalysed by nucleoside-diphosphate kinase: ndk.

Pyrimidine ribonucleotide biosynthesis, UMP => UDP/UTP,CDP/CTP (module M00052, complete in this genome):
1) UMP <=> UDP. ATP + UMP <=> ADP + UDP (R00158, EC 2.7.4.22). Catalysed by uridylate kinase: pyrH (HUE58_00730).
2) UDP <=> UTP. ATP + UDP <=> ADP + UTP (R00156, EC 2.7.4.6). Catalysed by nucleoside-diphosphate kinase: ndk.
3) UTP => CTP. ATP + UTP + Ammonia <=> ADP + Orthophosphate + CTP (R00571, EC 6.3.4.2). Catalysed by CTP synthase: HUE58_03310. Alternatively: ATP + UTP + L-Glutamine + H2O <=> ADP + Orthophosphate + CTP + L-Glutamate (R00573, EC 6.3.4.2). Catalysed by CTP synthase: HUE58_03310.
4) CTP <=> CDP. ATP + CDP <=> ADP + CTP (R00570, EC 2.7.4.6). Catalysed by nucleoside-diphosphate kinase: ndk.

Adenine ribonucleotide biosynthesis, IMP => ADP,ATP (module M00049, complete in this genome):
1) IMP => N6-(1,2-Dicarboxyethyl)-AMP. GTP + IMP + L-Aspartate <=> GDP + Orthophosphate + N6-(1,2-Dicarboxyethyl)-AMP (R01135, EC 6.3.4.4). Catalysed by adenylosuccinate synthase: HUE58_02420.
2) N6-(1,2-Dicarboxyethyl)-AMP => AMP. N6-(1,2-Dicarboxyethyl)-AMP <=> Fumarate + AMP (R01083, EC 4.3.2.2). Catalysed by adenylosuccinate lyase: purB (HUE58_05050).
3) AMP <=> ADP. ATP + AMP <=> 2 ADP (R00127, EC 2.7.4.3). Catalysed by adenylate kinase: adk (HUE58_06225).
4) ADP <=> ATP. ATP + NDP <=> ADP + Nucleoside triphosphate (R00331, EC 2.7.4.6). Catalysed by nucleoside-diphosphate kinase: ndk.

Pyrimidine deoxyribonucleotide biosynthesis, UDP => dTTP (module M00938, partly present):
1) UDP <=> dUDP. Reaction R02018 (nrdA, nrdB), as in step 7 of module M00053.
2) dUDP <=> dUTP. Reaction R02331 (ndk), as in step 8 of module M00053.
3) dUTP => dUMP. Reaction R02100. No gene is listed for this step.
4) dUMP => dTMP. dUMP + 5,10-Methylenetetrahydrofolate <=> Dihydrofolate + dTMP (R02101, EC 2.1.1.45). Catalysed by thymidylate synthase: HUE58_02985.
5) dTMP => dTDP. Reaction R02094. No gene is listed for this step.
6) dTDP <=> dTTP. ATP + dTDP <=> ADP + dTTP (R02093, EC 2.7.4.6). Catalysed by nucleoside-diphosphate kinase: ndk.

Further reactions:
* IMP => Inosine. IMP + H2O <=> Inosine + Orthophosphate (R01126, EC 3.1.3.5, 3.1.3.-). Catalysed by 5'-nucleotidase: HUE58_03290; 5'/3'-nucleotidase: surE (HUE58_04550); GMP/IMP 5'-nucleotidase: HUE58_06270.
* AMP => Adenosine. AMP + H2O <=> Adenosine + Orthophosphate (R00183, EC 3.1.3.5). Catalysed by 5'-nucleotidase: HUE58_03290; 5'/3'-nucleotidase: surE.
* GMP => Guanosine. GMP + H2O <=> Guanosine + Orthophosphate (R01227, EC 3.1.3.5, 3.1.3.-). Catalysed by 5'-nucleotidase: HUE58_03290; 5'/3'-nucleotidase: surE; GMP/IMP 5'-nucleotidase: HUE58_06270.
* dGMP => Deoxyguanosine. dGMP + H2O <=> Deoxyguanosine + Orthophosphate (R01968, EC 3.1.3.5). Catalysed by 5'-nucleotidase: HUE58_03290; 5'/3'-nucleotidase: surE.
* dGMP <=> dGDP. ATP + dGMP <=> ADP + dGDP (R02090, EC 2.7.4.8). Catalysed by guanylate kinase: gmk.
* UMP => Uridine. UMP + H2O <=> Uridine + Orthophosphate (R00963, EC 3.1.3.5). Catalysed by 5'-nucleotidase: HUE58_03290; 5'/3'-nucleotidase: surE.
* CMP => Cytidine. CMP + H2O <=> Cytidine + Orthophosphate (R00511, EC 3.1.3.5). Catalysed by 5'-nucleotidase: HUE58_03290; 5'/3'-nucleotidase: surE.
* CMP <=> CDP. ATP + CMP <=> ADP + CDP (R00512, EC 2.7.4.25). Catalysed by CMP/dCMP kinase: HUE58_02840.
* dCMP => dUMP. dCMP + H2O <=> dUMP + Ammonia (R01663, EC 3.5.4.12). Catalysed by dCMP deaminase: HUE58_01005.
* dUMP => Deoxyuridine. dUMP + H2O <=> Deoxyuridine + Orthophosphate (R02102, EC 3.1.3.5). Catalysed by 5'-nucleotidase: HUE58_03290; 5'/3'-nucleotidase: surE.
* dCMP => Deoxycytidine. dCMP + H2O <=> Deoxycytidine + Orthophosphate (R01664, EC 3.1.3.5). Catalysed by 5'-nucleotidase: HUE58_03290; 5'/3'-nucleotidase: surE.
* dCMP <=> dCDP. ATP + dCMP <=> ADP + dCDP (R01665, EC 2.7.4.25). Catalysed by CMP/dCMP kinase: HUE58_02840.
* dTMP => Thymidine. dTMP + H2O <=> Thymidine + Orthophosphate (R01569, EC 3.1.3.5). Catalysed by 5'-nucleotidase: HUE58_03290; 5'/3'-nucleotidase: surE.
* Adenosine <=> AMP. ATP + Adenosine <=> ADP + AMP (R00185, EC 2.7.1.20). Catalysed by adenosine kinase: HUE58_05290.
* Xanthosine 5'-phosphate => Xanthosine. Xanthosine 5'-phosphate + H2O <=> Xanthosine + Orthophosphate (R02719, EC 3.1.3.5). Catalysed by 5'-nucleotidase: HUE58_03290; 5'/3'-nucleotidase: surE.
* dIDP <=> dITP. ATP + dIDP <=> ADP + dITP (R03530, EC 2.7.4.6). Catalysed by nucleoside-diphosphate kinase: ndk.
* 2'-Deoxyinosine 5'-phosphate => Deoxyinosine. 2'-Deoxyinosine 5'-phosphate + H2O <=> Deoxyinosine + Orthophosphate (R12958, EC 3.1.3.5). Catalysed by 5'-nucleotidase: HUE58_03290; 5'/3'-nucleotidase: surE.
* IDP <=> ITP. ATP + IDP <=> ADP + ITP (R00722, EC 2.7.4.6). Catalysed by nucleoside-diphosphate kinase: ndk.
* dAMP <=> dADP. ATP + dAMP <=> ADP + dADP (R01547, EC 2.7.4.3). Catalysed by adenylate kinase: adk.
* dAMP => Deoxyadenosine. dAMP + H2O <=> Deoxyadenosine + Orthophosphate (R02088, EC 3.1.3.5). Catalysed by 5'-nucleotidase: HUE58_03290; 5'/3'-nucleotidase: surE.

Modules complete in this genome:
* Adenine ribonucleotide biosynthesis, IMP => ADP,ATP (M00049)
* Guanine ribonucleotide biosynthesis, IMP => GDP,GTP (M00050)
* Pyrimidine ribonucleotide biosynthesis, UMP => UDP/UTP,CDP/CTP (M00052)
* Deoxyribonucleotide biosynthesis, ADP/GDP/CDP/UDP => dATP/dGTP/dCTP/dUTP (M00053)
